The Consensus Genome-Scale Metabolic Model of Yeast (hongzhonglu/digital_cell_course): Glutathione metabolism
Organism: Saccharomyces cerevisiae S288C
12 reactions and 21 genes.

reaction | equation | compartment | EC | gene rule | PMID
r_0552: hydrogen peroxide reductase (thioredoxin) | H+ + hydrogen peroxide + TRX1 -> 2 H2O + TRX1 disulphide | peroxisome | 1.11.1.15 | (TRX2 [YGR209C] and AHP1 [YLR109W]) or (TRX1 [YLR043C] and AHP1 [YLR109W]) | 14640681
r_1038: thioredoxin reductase (NADPH) | NADPH + TRX1 disulphide -> NADP(+) + TRX1 | cytoplasm | 1.8.1.9 | (TRR1 [YDR353W] and TRX2 [YGR209C]) or (TRR1 [YDR353W] and TRX1 [YLR043C]) or TRR1 [YDR353W] | -
r_4215: Cys-Gly metallodipeptidase DUG1 (EC 3.4.13.-) (Deficient in utilization of glutathione protein 1) (GSH degradosomal complex subunit DUG1) | H2O + R-S-Cysteinylglycine <-> L-glycine + S-Substituted L-cysteine | cytoplasm | 3.4.13.- | DUG1 [YFR044C] | -
r_0485: glutathione synthetase | ATP + L-gamma-glutamyl-L-cysteine + L-glycine -> ADP + glutathione + H+ + phosphate | cytoplasm | 6.3.2.3 | GSH2 [YOL049W] | -
r_0483: glutathione peridoxase | 2 glutathione + hydrogen peroxide -> glutathione disulfide + 2 H2O | cytoplasm | 1.11.1.15, 1.11.1.9 | URE2 [YNL229C] or GPX2 [YBR244W] or GRX1 [YCL035C] or GRX2 [YDR513W] or HYR1 [YIR037W] or GPX1 [YKL026C] | -
r_0481: glutathione oxidoreductase | glutathione disulfide + H+ + NADPH -> 2 glutathione + NADP(+) | cytoplasm | 1.8.1.7 | (GRX1 [YCL035C] and GLR1 [YPL091W]) or (GRX3 [YDR098C] and GLR1 [YPL091W]) or (GRX2 [YDR513W] and GLR1 [YPL091W]) or (GRX4 [YER174C] and GLR1 [YPL091W]) | -
r_4188: Glutathione-specific gamma-glutamylcyclotransferase (Gamma-GCG) (EC 4.3.2.-) | glutathione -> L-cysteinylglycine + 5-oxo-L-proline | cytoplasm | 4.3.2.- | GCG1 [YER163C] | -
r_4214: L-cysteinylglycine dipeptidase | H2O + L-cysteinylglycine <-> L-cysteine + L-glycine | cytoplasm | 3.4.13.- | DUG1 [YFR044C] | -
r_4200: Glutathione S-transferase 1 (EC 2.5.1.18) (GST-I) | glutathione + RX <-> HX + R-S-glutathione | cytoplasm | 2.5.1.18 | GTO3 [YMR251W] or ECM4 [YKR076W] | -
r_4752: S-adenosylmethioninamine:cadaverine 3-aminopropyltransferase | S-adenosylmethioninamine + cadaverine -> 5'-S-methyl-5'-thioadenosine + H+ + aminopropylcadaverine | cytoplasm | 2.5.1.16 | SPE3 [YPR069C] or SPE4 [YLR146C] | -
r_0482: glutathione oxidoreductase | glutathione disulfide + H+ + NADPH -> 2 glutathione + NADP(+) | mitochondrion | 1.8.1.7 | GRX5 [YPL059W] and GLR1 [YPL091W] | 14672937
r_0484: glutathione peroxidase, mitochondria | 2 glutathione + hydrogen peroxide -> glutathione disulfide + 2 H2O | mitochondrion | - | GRX5 [YPL059W] | 12138088